KEGGMatrix (TheMEMOLab/SalmonMicrobialGenomeAtlas_SMGA): Biosynthesis of ansamycins
Organism: an organism or community that the file does not name
22 reactions.
The model file names no subsystems; reactions are grouped by the subsystem or pathway that their identifiers have in BiGG, VMH, KEGG or MetaCyc, so a group may be only a fragment of its pathway.

reaction | equation | compartment | EC | gene rule | PMID
R06594: rxn04447 | Nicotinamide adenine dinucleotide + udpg <=> H+ + Nicotinamide adenine dinucleotide - reduced + UDP-3-ketoglucose | cytosol | - | - | -
R06586: rxn04439 | UDP-3-ketoglucose <=> UDP-kanosamine | cytosol | - | - | -
R06587: rxn04440 | UDP-kanosamine <=> Kanosamine | cytosol | - | - | -
R06588: rxn04441 | Kanosamine <=> Kanosamine 6-phosphate | cytosol | - | - | -
R06589: rxn04442 | Kanosamine 6-phosphate <=> Aminofructose 6-phosphate | cytosol | - | - | -
R06590: sedoheptulose-7-phosphate:D-glyceraldehyde-3-phosphate | r5p + Aminofructose 6-phosphate <=> s7p + Iminoerythrose 4-phosphate | cytosol | - | - | -
R06591: rxn04444 | H2O + pep + Iminoerythrose 4-phosphate <=> Phosphate + AminoDAHP | cytosol | - | - | -
R06592: rxn04445 | AminoDAHP <=> Phosphate + AminoDHQ | cytosol | - | - | -
R06593: rxn04446 | AminoDHQ <=> H2O + AminoDHS | cytosol | - | - | -
R06595: rxn04448 | AminoDHS <=> H2O + AHBA | cytosol | - | - | -
R06597: rxn04449 | Proansamycin X <=> Protorifamycin I | cytosol | - | - | -
R06599: rxn04451 | Proansamycin X <=> 34a-Deoxy-rifamycin W | cytosol | - | - | -
R06991: rxn04798 | 34a-Deoxy-rifamycin W <=> Rifamycin W | cytosol | - | - | -
R06992: rxn07178 | Rifamycin W <=> Rifamycin W-hemiacetal | cytosol | - | - | -
R06994: rxn04801 | Rifamycin W-hemiacetal <=> Demethyl-desacetyl-rifamycin S | cytosol | - | - | -
R06995: rxn04802 | Rifamycin Z <=> Demethyl-desacetyl-rifamycin S | cytosol | - | - | -
R06996: rxn04803 | Demethyl-desacetyl-rifamycin S <=> Demethyl-desacetyl-rifamycin SV | cytosol | - | - | -
R06997: rxn04804 | Demethyl-desacetyl-rifamycin SV <=> 27-O-Demethyl-rifamycin SV | cytosol | - | - | -
R06998: S-adenosyl-L-methionine(AdoMet):27-O-demethylrifamycin SV | 27-O-Demethyl-rifamycin SV <=> Rifamycin | cytosol | - | - | -
R06600: rxn04452 | Rifamycin <=> Rifamycin B | cytosol | - | - | -
R06999: rxn04806 | Rifamycin <=> Rifamycin S | cytosol | - | - | -
R06993: rxn04800 | Rifamycin W <=> Rifamycin Z | cytosol | - | - | -